A KEGG organism pathway
Organism: Bifidobacterium adolescentis JCM 19861 (Prokaryotes > Bacteria > Actinomycetota > Bifidobacterium)
Derived from the reference map by orthology, which does not show that the pathway is active here.

[Reactions]
Acetaldehyde => Acetyl-CoA. Acetaldehyde + CoA + NAD+ <=> Acetyl-CoA + NADH + H+ (R00228, EC 1.2.1.10). Catalysed by acetaldehyde dehydrogenase / alcohol dehydrogenase: adhE (B19861_03150).
2-Carboxy-2,5-dihydro-5-oxofuran-2-acetate => 2-Oxo-2,3-dihydrofuran-5-acetate. 2-Carboxy-2,5-dihydro-5-oxofuran-2-acetate <=> 2-Oxo-2,3-dihydrofuran-5-acetate + CO2 (R03470, EC 4.1.1.44). Catalysed by 4-carboxymuconolactone decarboxylase: B19861_09400.
1-Hydroxymethylnaphthalene => 1-Naphthaldehyde. 1-Hydroxymethylnaphthalene + NAD+ <=> 1-Naphthaldehyde + NADH + H+ (R06917, EC 1.1.1.1). Catalysed by acetaldehyde dehydrogenase / alcohol dehydrogenase: adhE.
(2-Naphthyl)methanol => 2-Naphthaldehyde. (2-Naphthyl)methanol + NAD+ <=> 2-Naphthaldehyde + NADH + H+ (R06927, EC 1.1.1.1). Catalysed by acetaldehyde dehydrogenase / alcohol dehydrogenase: adhE.

Name of this pathway: Degradation of aromatic compounds - Bifidobacterium adolescentis JCM 19861
KEGG pathway bfj01220
Class: Pathway map
